Cardiolipin Biosynthesis CL(16:0/18:1(9Z)/14:0/18:2(9Z,12Z)) (SMP0206174)

Organism: Homo sapiens
Category: Metabolite Pathway / Metabolic

Summary:
Cardiolipin (CL) is an important component of the inner mitochondrial membrane where it constitutes about 20% of the total lipid composition. It is essential for the optimal function of numerous enzymes that are involved in mitochondrial energy metabolism (Wikipedia). Cardiolipin biosynthesis occurs mainly in the mitochondria, but there also exists an alternative synthesis route for CDP-diacylglycerol that takes place in the endoplasmic reticulum. This second route may supplement this pathway. All membrane-localized enzymes are coloured dark green in the image. First, dihydroxyacetone phosphate (or glycerone phosphate) from glycolysis is used by the cytosolic enzyme glycerol-3-phosphate dehydrogenase [NAD(+)] to synthesize sn-glycerol 3-phosphate. Second, the mitochondrial outer membrane enzyme glycerol-3-phosphate acyltransferase esterifies an acyl-group to the sn-1 position of sn-glycerol 3-phosphate to form 1-acyl-sn-glycerol 3-phosphate (lysophosphatidic acid or LPA). Third, the enzyme 1-acyl-sn-glycerol-3-phosphate acyltransferase converts LPA into phosphatidic acid (PA or 1,2-diacyl-sn-glycerol 3-phosphate) by esterifying an acyl-group to the sn-2 position of the glycerol backbone. PA is then transferred to the inner mitochondrial membrane to continue cardiolipin synthesis. Fourth, magnesium-dependent phosphatidate cytidylyltransferase catalyzes the conversion of PA into CDP-diacylglycerol. Fifth, CDP-diacylglycerol--glycerol-3-phosphate 3-phosphatidyltransferase synthesizes phosphatidylglycerophosphate (PGP). Sixth, phosphatidylglycerophosphatase and protein-tyrosine phosphatase dephosphorylates PGP to form phosphatidylglycerol (PG). Last, cardiolipin synthase catalyzes the synthesis of cardiolipin by transferring a phosphatidyl group from a second CDP-diacylglycerol to PG. It requires a divalent metal cation cofactor.

Reactions among these elements:
1. Dihydroxyacetone phosphate + NADH => Glycerol 3-phosphate + NAD; catalyst: Glycerol-3-phosphate dehydrogenase [NAD(+)], cytoplasmic (GPD1)
2. LysoPA(16:0/0:0) + Oleoyl-CoA => PA(16:0/18:1(9Z)) + Coenzyme A; catalyst: 1-Acyl-sn-glycerol-3-phosphate acyltransferase epsilon (AGPAT5)
3. Cytidine triphosphate + PA(16:0/18:1(9Z)) => Pyrophosphate + CDP-DG(16:0/18:1(9Z)); catalyst: Phosphatidate cytidylyltransferase 2 (CDS2)
4. CDP-DG(16:0/18:1(9Z)) + Glycerol 3-phosphate => PGP(16:0/18:1(9Z)) + Cytidine monophosphate; catalyst: CDP-diacylglycerol--glycerol-3-phosphate 3-phosphatidyltransferase, mitochondrial (PGS1)

Proteins:
Glycerol-3-phosphate dehydrogenase [NAD(+)], cytoplasmic (GPD1, P21695); 1-Acyl-sn-glycerol-3-phosphate acyltransferase epsilon (AGPAT5, Q9NUQ2); Phosphatidate cytidylyltransferase 2 (CDS2, O95674); CDP-diacylglycerol--glycerol-3-phosphate 3-phosphatidyltransferase, mitochondrial (PGS1, Q32NB8); Phosphatidylglycerophosphatase and protein-tyrosine phosphatase 1 (PTPMT1, Q8WUK0); Cardiolipin synthase (CRLS1, Q9UJA2); Glycerol-3-phosphate acyltransferase

Genes in the diagram:
GPAM

Metabolites:
CDP-DG(14:0/18:2(9Z,12Z)); CDP-DG(16:0/18:1(9Z)); Coenzyme A; Cytidine monophosphate; Cytidine triphosphate; Dihydroxyacetone phosphate; Glycerol 3-phosphate; Hydrogen Ion; LysoPA(16:0/0:0); NAD; NADH; Oleoyl-CoA; PA(16:0/18:1(9Z)); PG(16:0/16:0); PGP(16:0/18:1(9Z)); Phosphate; Pyrophosphate; Water

References:
PMID 16678169, PMID 21173190, PMID 22409430, PMID 18238778, PMID 24549054, PMID 7772607, PMID 14702039, PMID 17974005